Dyadobacter_sp_SG02 (AuReMe/HoloInteract): CDP-diacylglycerol biosynthesis I
Organism: Dyadobacter sp. SG02
4 reactions and 4 genes.

- glycerone phosphate + NAD(P)H + H+ -> sn-glycerol 3-phosphate + NAD(P)+ in the cytosol. NAD(P)H-dependent glycerol-3-phosphate dehydrogenase, encoded by BMW93_RS09185.
- an acyl-CoA + sn-glycerol 3-phosphate -> a 2-lysophosphatidate + CoA in the cytosol. glycerol-3-phosphate 1-O-acyltransferase PlsY, encoded by BMW93_RS33645.
- an acyl-CoA + a 2-lysophosphatidate -> a phosphatidate + CoA in the cytosol. 1-acyl-sn-glycerol-3-phosphate acyltransferase, encoded by BMW93_RS29690.
- CTP + a phosphatidate + H+ -> a CDP-diacylglycerol + diphosphate in the cytosol. phosphatidate cytidylyltransferase, encoded by BMW93_RS08575.

Genes: BMW93_RS08575, BMW93_RS09185, BMW93_RS33645, BMW93_RS29690